Listeria_monocytogenes_J0161_SEED_model (yw595/SEED): genome-scale metabolic model of Listeria monocytogenes J0161
File Seed393130.3.xml in the GitHub repository yw595/SEED.

The model has 1165 reactions, 1129 metabolites and 843 genes. Metabolites by compartment: cytosol 930, extracellular 199.

Subsystems (reactions, genes):
- Reactions with no subsystem: 573, 347
- Exchange and demand reactions: 100, 0
- Fatty Acid Biosynthesis FASII: 40, 14
- Coenzyme B12 biosynthesis: 28, 19
- pyrimidine conversions: 25, 16
- Purine conversions: 25, 19
- Methionine Biosynthesis: 19, 14
- Mevalonate Branch of Isoprenoid Biosynthesis: 15, 13
- Branched-Chain Amino Acid Biosynthesis: 14, 12
- Folate Biosynthesis: 13, 12
- De Novo Purine Biosynthesis: 11, 14
- Coenzyme A Biosynthesis: 10, 10
- Heme and Siroheme Biosynthesis: 10, 11
- Histidine Biosynthesis: 9, 10
- NAD and NADP cofactor biosynthesis global: 9, 11
- Arginine Biosynthesis: 9, 8
- Tryptophan synthesis: 9, 8
- Menaquinone and Phylloquinone Biosynthesis: 8, 9
- Formaldehyde assimilation: Ribulose monophosphate pathway: 8, 11
- Common Pathway For Synthesis of Aromatic Compounds (DAHP synthase to chorismate): 7, 10
- TCA Cycle: 7, 4
- n-Phenylalkanoic acid degradation: 7, 1
- Glycerol and Glycerol-3-phosphate Uptake and Utilization: 7, 8
- Lysine Biosynthesis DAP Pathway: 7, 7
- Inositol catabolism: 6, 6
- Glutamine, Glutamate, Aspartate and Asparagine Biosynthesis: 6, 10
- Isoleucine degradation: 6, 7
- Thiamin biosynthesis: 6, 6
- Pentose phosphate pathway: 5, 17
- Sialic Acid Metabolism: 5, 4
- Glycolysis and Gluconeogenesis: 5, 6
- Deoxyribose and Deoxynucleoside Catabolism: 5, 4
- Isoprenoid Biosynthesis: 5, 3
- Cobalamin synthesis: 5, 5
- Proline Synthesis: 5, 5
- MLST: 5, 5
- dTDP-rhamnose synthesis: 4, 4
- Maltose and Maltodextrin Utilization: 4, 6
- Threonine and Homoserine Biosynthesis: 4, 6
- Pterin biosynthesis: 4, 1
- Propanediol utilization: 4, 5
- Glycolate, glyoxylate interconversions: 4, 1
- Pyruvate metabolism I: anaplerotic reactions, PEP: 4, 4
- Leucine Degradation and HMG-CoA Metabolism: 4, 4
- Phenylalanine and Tyrosine Branches from Chorismate: 4, 2
- Fermentations: Mixed acid: 3, 4
- Beta-Glucoside Metabolism: 3, 16
- Pyruvate Alanine Serine Interconversions: 3, 4
- L-rhamnose utilization: 3, 4
- Pyridoxin (Vitamin B6) Biosynthesis: 3, 4
- Polyamine Metabolism: 3, 6
- Methylglyoxal Metabolism: 3, 3
- Sucrose Metabolism: 3, 2
- Valine degradation: 3, 3
- Macromolecule biosynthesis: 3, 122
- Acetyl-CoA fermentation to Butyrate: 2, 2
- CMP-N-acetylneuraminate Biosynthesis: 2, 2
- Alanine biosynthesis: 2, 2
- Pyruvate metabolism II: acetyl-CoA, acetogenesis from pyruvate: 2, 3
- Riboflavin, FMN and FAD metabolism: 2, 2
- Sucrose utilization: 2, 2
- Butanol Biosynthesis: 2, 4
- Lactose and Galactose Uptake and Utilization: 2, 2
- D-Tagatose and Galactitol Utilization: 2, 6
- Serine Biosynthesis: 2, 2
- Threonine anaerobic catabolism gene cluster: 2, 4
- Glycine cleavage system: 2, 4
- Glycerolipid and Glycerophospholipid Metabolism in Bacteria: 2, 5
- Glutathione synthesis: 2, 1
- Hexitol degradation: 2, 2
- Chorismate Synthesis: 2, 3
- Threonine degradation: 1, 1
- Dihydroxyacetone kinases: 1, 8
- Methicillin resistance in Staphylococci: 1, 1
- D-ribose utilization: 1, 5
- Glycerol fermenation to 1,3-propanediol: 1, 3
- Lysine degradation: 1, 1
- Methionine Salvage: 1, 1
- Trehalose Biosynthesis: 1, 2
- Nudix proteins (nucleoside triphosphate hydrolases): 1, 1
- Fructose utilization: 1, 2
- Mannose Metabolism: 1, 1
- N-linked Glycosylation in Bacteria: 1, 1
- Teichoic and lipoteichoic acids biosynthesis: 1, 1
- Di-Inositol-Phosphate biosynthesis: 1, 2
- Arginine and Ornithine Degradation: 1, 1
- Phenylalanine synthesis: 1, 1
- Protection from Reactive Oxygen Species: 1, 1
- D-gluconate and ketogluconates metabolism: 1, 1
- One-carbon metabolism by tetrahydropterines: 1, 1
- Fermentations: Lactate: 1, 2
- Ubiquinone Biosynthesis: 1, 1
- Trehalose Uptake and Utilization: 1, 2
- Chitin and N-acetylglucosamine utilization: 1, 2
- Calvin-Benson cycle: 1, 1
- Siderophore enterobactin biosynthesis and ferric enterbactin transport: 1, 1
- Serine-glyoxylate cycle: 1, 2
- Ethanolamine utilization: 1, 2
- Pyruvate:ferredoxin oxidoreductase: 1, 1
- tRNA processing: 1, 4
- Murein hydrolase regulation and cell death: 1, 1
- Glu-tRNA(Gln) transamidation: 1, 1
- tRNA modification Archaea Henri: 1, 1
- Biotin biosynthesis: 1, 1

Biomass reaction Biomass: 35.2379 H2O + 40.0531 ATP + 0.0142796 NAD + 0.0142796 NADP + 0.0142796 CoA + 0.0142796 FAD + 0.0142796 Pyridoxal phosphate + 0.0142796 S-Adenosyl-L-methionine + 0.303346 L-Glutamate + 0.0142796 Mn2+ + 0.475734 Glycine + 0.0142796 Zn2+ + 0.310965 L-Alanine + 0.0655116 GTP + 0.376206 L-Lysine + 0.172388 L-Aspartate + 0.0142796 Sulfate + 0.224771 L-Arginine + 0.0403616 CTP + 0.303346 L-Glutamine + 0.251915 L-Serine + 0.0142796 Cu2+ + 0.13191 L-Methionine + 0.0436068 UTP + 0.0142796 Ca2+ + 0.0633359 L-Tryptophan + 0.20477 L-Phenylalanine + 0.129053 L-Tyrosine + 0.0661932 L-Cysteine + 0.0142796 Cl- + 0.403826 L-Leucine + 0.0122671 dATP + 0.095242 L-Histidine + 0.18715 L-Proline + 0.172388 L-Asparagine + 0.0142796 Co2+ + 0.357634 L-Valine + 0.217152 L-Threonine + 0.0142796 Calomide + 0.0142796 K+ + 0.0142796 Riboflavin + 0.00743913 dGTP + 0.0142796 Mg_Mg + 0.0142796 Spermidine + 0.314298 L-Isoleucine + 0.00743913 dCTP + 0.0122671 TTP + 0.00185936 Bactoprenyl diphosphate + 0.0142796 Fe2+ + 0.0142796 fe3 + 0.00185936 tcam + 0.0142796 ACP + 0.0142796 2-Demethylmenaquinone 8 + 0.0142796 Menaquinone 8 + 0.00185936 Peptidoglycan polymer (n subunits) + 0.00185936 glycerol teichoic acid (n=45), linked, unsubstituted + 0.00185936 glycerol teichoic acid (n=45), linked, D-ala substituted + 0.00185936 glycerol teichoic acid (n=45), linked, glucose substituted + 0.00185936 Stearoyllipoteichoic acid (n=24), linked, unsubstituted + 0.00185936 Isoheptadecanoyllipoteichoic acid (n=24), linked, unsubstituted + 0.00185936 Anteisoheptadecanoyllipoteichoic acid (n=24), linked, unsubstituted + 0.00185936 Stearoyllipoteichoic acid (n=24), linked, glucose substituted + 0.00185936 Isoheptadecanoyllipoteichoic acid (n=24), linked, glucose substituted + 0.00185936 Anteisoheptadecanoyllipoteichoic acid (n=24), linked, glucose substituted + 0.00185936 Stearoyllipoteichoic acid (n=24), linked, N-acetyl-D-glucosamine + 0.00185936 Isoheptadecanoyllipoteichoic acid (n=24), linked, N-acetyl-D-glucosamine + 0.00185936 Anteisoheptadecanoyllipoteichoic acid (n=24), linked, N-acetyl-D-glucosamine + 0.00185936 Stearoyllipoteichoic acid (n=24), linked, D-alanine substituted + 0.00185936 Isoheptadecanoyllipoteichoic acid (n=24), linked, D-alanine substituted + 0.00185936 Anteisoheptadecanoyllipoteichoic acid (n=24), linked, D-alanine substituted + 0.017548 Stearoylcardiolipin (B. subtilis) + 0.017548 Isoheptadecanoylcardiolipin (B. subtilis) + 0.017548 Anteisoheptadecanoylcardiolipin (B. subtilis) + Protein biosynthesis + DNA replication + RNA transcription => 40 ADP + 39.9857 Phosphate + 0.16341 PPi + 40 H+ + 0.0142796 Dimethylbenzimidazole + 0.0142796 Cobinamide + Biomass + 0.0142796 apo-ACP + 0.00743743 Peptidoglycan polymer (n-1 subunits)